Aminobenzoate degradation in an organism or community that the file does not name
Subsystem of Sulfadiazine-degrading microbial community (Dengtongchu/Community_gsmm), a genome-scale metabolic model of an organism or community that the file does not name. It holds 4 reactions.
The model file names no subsystems; reactions are grouped by the subsystem or pathway that their identifiers have in BiGG, VMH, KEGG or MetaCyc, so a group may be only a fragment of its pathway.

1. VanillinNAD oxidoreductase, EC 1.2.1.67
   H2O + NAD+ + Vanillin → 2 H+ + NADH + Vanillate  (cytosol)
   Rhea 13309, 13310; KEGG R05699; MetaNetX MNXR105208

2. Vanillateoxygen oxidoreductase  demethylating, EC 1.14.13.82
   H+ + NADH + O2 + Vanillate → 3,4-Dihydroxybenzoate + Formaldehyde + H2O + NAD+  (cytosol)
   Rhea 13021, 13022; KEGG R05274; MetaNetX MNXR105212

3. VanillinNAD oxidoreductase, EC 1.2.1.67
   H2O + NAD+ + Vanillin → 2 H+ + NADH + Vanillate  (cytosol)
   Rhea 13309, 13310; KEGG R05699; MetaNetX MNXR105208

4. Vanillateoxygen oxidoreductase  demethylating, EC 1.14.13.82
   H+ + NADH + O2 + Vanillate → 3,4-Dihydroxybenzoate + Formaldehyde + H2O + NAD+  (cytosol)
   Rhea 13021, 13022; KEGG R05274; MetaNetX MNXR105212